Porphyrin and chlorophyll metabolism in Lacticaseibacillus rhamnosus
Subsystem of Lactobacillus rhamnosus strain Lrh17 (Tjmoutinho/Lactobacillus), a genome-scale metabolic model of Lacticaseibacillus rhamnosus. It holds 14 reactions and 4 genes.
The model file names no subsystems; reactions are grouped by the subsystem or pathway that their identifiers have in BiGG, VMH, KEGG or MetaCyc, so a group may be only a fragment of its pathway.

1. L-Glutamate:tRNA(Glu) ligase (AMP-forming) (rxn06937_c), EC 6.1.1.17, 6.1.1.24
   ATP + L-Glutamate + tRNA-Glu -> PPi + AMP + H+ + L-Glutamyl-tRNA-Glu  (cytosol)
   Genes: 47715_._165_._peg_._182

2. Coproporphyrinogen:oxygen oxidoreductase(decarboxylating) (rxn02303_c), EC 1.3.3.3
   O2 + 2 H+ + CoproporphyrinogenIII <-> 2 H2O + 2 CO2 + ProtoporphyrinogenIX  (cytosol)
   Genes: 47715_._165_._peg_._1609 or 47715_._165_._peg_._1610

3. protoheme ferro-lyase (protoporphyrin-forming) (rxn00224_c), EC 4.99.1.1
   Protoporphyrin + Fe2+ <-> Heme + 2 H+  (cytosol)
   Genes: 47715_._165_._peg_._1849

4. Uroporphyrinogen-III carboxy-lyase (rxn02288_c), EC 4.1.1.37
   4 CO2 + CoproporphyrinogenIII -> 4 H+ + UroporphyrinogenIII  (cytosol)

5. S-Adenosyl-L-methionine:uroporphyrin-III C-methyltransferase (rxn02287_c), EC 2.1.1.107
   2 S-Adenosyl-L-methionine + UroporphyrinogenIII -> 2 S-Adenosyl-homocysteine + H+ + Precorrin 2  (cytosol)

6. S-Adenosyl-L-methionine:uroporphyrin-III C-methyltransferase (rxn02774_c), EC 1.3.1.76
   NAD + Precorrin 2 -> NADH + 2 H+ + Sirohydrochlorin  (cytosol)

7. S-Adenosyl-L-methionine:uroporphyrin-III C-methyltransferase (rxn02056_c), EC 4.99.1.4
   Sirohydrochlorin + Fe2+ -> 2 H+ + Siroheme  (cytosol)

8. Nicotinate-nucleotide:dimethylbenzimidazole phospho-D-ribosyltransferase (rxn02897_c), EC 2.4.2.21
   Nicotinate ribonucleotide + Dimethylbenzimidazole -> H+ + Niacin + alpha-Ribazole 5'-phosphate  (cytosol)

9. alpha-ribazole 5-phosphate phosphatase (rxn03150_c), EC 3.1.3.73
   H2O + alpha-Ribazole 5'-phosphate -> Phosphate + alpha-Ribazole  (cytosol)

10. Adenosylcobalamin 5'-phosphate synthase (rxn03538_c), EC 2.7.8.26
   alpha-Ribazole + Adenosylcobinamide-GDP -> H+ + GMP + Calomide  (cytosol)

11. ATP:cobinamide Cobeta-adenosyltransferase (rxn05029_c), EC 2.5.1.17
   ATP + H+ + Cobinamide -> Triphosphate + Adenosyl cobinamide  (cytosol)

12. rxn04413 (rxn04413_c), EC 2.7.1.156
   GTP + Adenosyl cobinamide -> GDP + H+ + Adenosyl cobinamide phosphate  (cytosol)

13. Adenosyl cobinamide phosphate guanyltransferase (rxn03537_c), EC 2.7.7.62
   GTP + Adenosyl cobinamide phosphate -> PPi + H+ + Adenosylcobinamide-GDP  (cytosol)

14. Protoporphyrinogen-IX:oxygen oxidoreductase (rxn02304_c), EC 1.3.3.4
   6 H2O + 2 Protoporphyrin -> 3 O2 + 2 ProtoporphyrinogenIX  (cytosol)